One subsystem of AGORA2 Escherichia coli 2866450, a genome-scale metabolic model of Escherichia coli 2866450, version 2.01: 4 reactions and 2 genes.

- Coniferaldehyde + Water + Nicotinamide adenine dinucleotide phosphate ⇌ Ferulate + 2 proton + Nicotinamide adenine dinucleotide phosphate - reduced in the cytosol. Coniferyl aldehyde:NADP oxidoreductase, encoded by EC2866450_RS07655 or WP_000173200.1.
- Coniferaldehyde + Water + Nicotinamide adenine dinucleotide ⇌ Ferulate + 2 proton + Nicotinamide adenine dinucleotide - reduced in the cytosol. Coniferyl aldehyde:NAD oxidoreductase, encoded by WP_000173200.1 or EC2866450_RS07655.
- Water + Nicotinamide adenine dinucleotide phosphate + Sinapaldehyde ⇌ 2 proton + Nicotinamide adenine dinucleotide phosphate - reduced + Sinapate in the cytosol. sinapoyl aldehyde:NADP oxidoreductase, encoded by WP_000173200.1 or EC2866450_RS07655.
- Water + Nicotinamide adenine dinucleotide + Sinapaldehyde ⇌ 2 proton + Nicotinamide adenine dinucleotide - reduced + Sinapate in the cytosol. sinapoyl aldehyde:NAD oxidoreductase, encoded by WP_000173200.1 or EC2866450_RS07655.

Subsystem: Phenylpropanoid biosynthesis